model_lp7 (SystemsBioinformatics/pub-data): Biosynthesis of unsaturated fatty acids
Organism: Lactiplantibacillus plantarum WCFS1
3 reactions and 7 genes.

reaction | equation | compartment | EC | gene rule | PMID
007774: R07762 (Hexadecanoyl-[acp]+Malonyl-[acyl-carrierprotein]<=>3-Oxostearoyl-[acp]+Acyl-carrierprotein+CO2) | Malonyl-[acyl-carrier protein] + Hexadecanoyl-[acp] ⇌ 3-Oxostearoyl-[acp] + CO2 + Acyl-carrier protein | C 00001 | - | lp_1675 | -
007773: R07763 (3-Oxostearoyl-[acp]+NADPH+H+<=>(R)-3-Hydroxyoctadecanoyl-[acp]+NADP+) | 3-Oxostearoyl-[acp] + NADPH + H+ ⇌ (R)-3-Hydroxyoctadecanoyl-[acp] + NADP+ | C 00001 | - | lp_2568 or lp_0364 or lp_1674 or lp_0159 | -
007783: R07765 ((2E)-Octadecenoyl-[acp]+NADH+H+<=>Octadecanoyl-[acyl-carrierprotein]+NAD+) | (2E)-Octadecenoyl-[acp] + H+ + NADH ⇌ NAD+ + Octadecanoyl-[acyl-carrier protein] | C 00001 | - | lp_0912 or lp_1681 | -

Genes: lp_1675, lp_2568, lp_0364, lp_1674, lp_0159, lp_0912, lp_1681